AGORA2 Lachnospira multipara MC2003: Nucleotide interconversion
Organism: Lachnospira multipara MC2003
32 reactions and 19 genes.
Reactions are grouped by the subsystem they have in other AGORA2 strains.

1. Adenylate Kinase (ADK1), EC 2.7.4.3
   AMP + ATP <=> 2 ADP  (cytoplasm)
   Genes: T520_RS0101015

2. ADPribose Diphosphatase (ADPRDP), EC 3.6.1.13
   ADPribose + H2O => AMP + 2 H+ + alpha-D-Ribose 5-phosphate  (cytoplasm)
   Genes: T520_RS0104020

3. Adenylosuccinate Synthase (ADSS), EC 6.3.4.4
   L-aspartate + GTP + IMP => N6-(1,2-Dicarboxyethyl)-AMP + GDP + 2 H+ + phosphate  (cytoplasm)
   Genes: T520_RS0108655

4. 3, 5-Bisphosphate Nucleotidase (BPNT), EC 3.1.3.7, 3.1.3.97
   H2O + adenosine 3,5-bismonophosphate(4-) => AMP + phosphate  (cytoplasm)

5. ATPcytidine 5-Phosphotransferase (CYTDK1), EC 2.7.1.213, 2.7.1.48
   ATP + Cytidine => ADP + CMP + H+  (cytoplasm)
   Genes: T520_RS0108980

6. cytidine kinase (GTP) (CYTDK2), EC 2.7.1.213, 2.7.1.48
   Cytidine + GTP => CMP + GDP + H+  (cytoplasm)
   Genes: T520_RS0108980

7. ITPcytidine 5-phosphotransferase (CYTDK3), EC 2.7.4.14
   Cytidine + ITP(3-) => CMP + H+ + IDP(3-)  (cytoplasm)
   Genes: T520_RS0107630 or T520_RS0104155 or T520_RS0111555 or T520_RS12165 or T520_RS0100315

8. Cytidylate Kinase (CMP) (CYTK1), EC 2.7.4.14, 2.7.4.25
   ATP + CMP <=> ADP + CDP  (cytoplasm)
   Genes: T520_RS0100315 or T520_RS12165 or T520_RS0111555 or T520_RS0107630 or T520_RS0104155

9. Nucleoside-Diphosphate Kinase (ATP:CDP) (NDPK3), EC 2.7.4.6
   ATP + CDP <=> ADP + CTP  (cytoplasm)

10. ribonucleoside-triphosphate reductase (CTP) (RNTR3), EC 1.17.4.2
   CTP + Reduced thioredoxin => dCTP + H2O + Oxidized thioredoxin  (cytoplasm)
   Genes: T520_RS0112065

11. Cytidylate Kinase (dCMP) (CYTK2), EC 2.7.4.13, 2.7.4.14, 2.7.4.25
   ATP + dCMP <=> ADP + dCDP  (cytoplasm)
   Genes: T520_RS0111555 or T520_RS0100315 or T520_RS12165 or T520_RS0107630 or T520_RS0104155

12. Deoxyguanylate Kinase (dGMP:ATP) (DGK1), EC 2.7.4.12, 2.7.4.13, 2.7.4.8
   ATP + dGMP <=> ADP + dGDP  (cytoplasm)
   Genes: T520_RS0104085 or T520_RS0102360

13. DTMP Kinase (DTMPK), EC 2.7.4.12, 2.7.4.13, 2.7.4.9
   ATP + dTMP => ADP + dTDP  (cytoplasm)

14. Nucleoside-Diphosphate Kinase (ATP:dTDP) (NDPK4), EC 2.7.4.6
   ATP + dTDP <=> ADP + dTTP  (cytoplasm)

15. Deoxyuridine Phosphorylase (DURIPP), EC 2.4.2.1, 2.4.2.2, 2.4.2.3, 2.4.2.4
   Deoxyuridine + phosphate <=> 2-Deoxy-D-ribose 1-phosphate + uracil  (cytoplasm)
   Genes: T520_RS0103410 or T520_RS0104335 or T520_RS0104005

16. IMP Dehydrogenase (IMPD), EC 1.1.1.205
   H2O + IMP + NAD+ => H+ + NADH + Xanthosine 5-phosphate  (cytoplasm)
   Genes: T520_RS0108760

17. GMP Synthase (GMPS2), EC 6.3.5.2
   ATP + L-glutamine + H2O + Xanthosine 5-phosphate => AMP + L-glutamate + GMP + 2 H+ + Diphosphate  (cytoplasm)
   Genes: T520_RS0101510

18. Guanylate Kinase (GMP:ATP) (GK1), EC 2.7.4.8
   ATP + GMP <=> ADP + GDP  (cytoplasm)
   Genes: T520_RS0104085 or T520_RS0102360

19. guanylate kinase (GMPdATP) (GK2), EC 2.7.4.8
   dATP + GMP <=> dADP + GDP  (cytoplasm)
   Genes: T520_RS0102360 or T520_RS0104085

20. ATP:AMP Phosphotransferase Ec:2.7.4.11 (r0345)
   ATP + dAMP(2-) <=> ADP + dADP  (cytoplasm)
   Genes: T520_RS0101015

21. Nucleoside-Diphosphate Kinase (ATP:GDP) (NDPK1), EC 2.7.4.6
   ATP + GDP <=> ADP + GTP  (cytoplasm)

22. Nucleoside-Diphosphate Kinase (ATP:UDP) (NDPK2), EC 2.7.4.6
   ATP + UDP <=> ADP + UTP  (cytoplasm)

23. CTP Synthase (NH3) (CTPS1), EC 6.3.4.2
   ATP + Ammonium + UTP => ADP + CTP + 2 H+ + phosphate  (cytoplasm)
   Genes: T520_RS0111540

24. UTPcytidine 5-phosphotransferase (CYTDK4), EC 2.7.1.48
   Cytidine + UTP => CMP + H+ + UDP  (cytoplasm)
   Genes: T520_RS0108980

25. ribonucleoside-triphosphate reductase (UTP) (RNTR4), EC 1.17.4.2
   Reduced thioredoxin + UTP => dUTP + H2O + Oxidized thioredoxin  (cytoplasm)
   Genes: T520_RS0112065

26. Purine-Nucleoside Phosphorylase (Adenosine) (PUNP1), EC 2.4.2.1
   Adenosine + phosphate <=> Adenine + alpha-D-Ribose 1-phosphate  (cytoplasm)
   Genes: T520_RS0103410 or T520_RS0104335

27. Purine-Nucleoside Phosphorylase (Xanthosine) (PUNP7), EC 2.4.2.-, 2.4.2.1
   phosphate + xanthosine <=> alpha-D-Ribose 1-phosphate + Xanthine  (cytoplasm)
   Genes: T520_RS0103410 or T520_RS0104335

28. ribonucleoside-triphosphate reductase (ATP) (RNTR1), EC 1.17.4.2
   ATP + Reduced thioredoxin => dATP + H2O + Oxidized thioredoxin  (cytoplasm)
   Genes: T520_RS0112065

29. ribonucleoside-triphosphate reductase (GTP) (RNTR2), EC 1.17.4.2
   GTP + Reduced thioredoxin => dGTP + H2O + Oxidized thioredoxin  (cytoplasm)
   Genes: T520_RS0112065

30. Nucleoside triphosphate tripolyhydrolase (NTPTP1), EC 3.1.5.1
   dGTP + H2O => Deoxyguanosine + triphosphate(5-)  (cytoplasm)
   Genes: T520_RS0108960

31. adenylate kinase (Inorganic triphosphate) (ADK2), EC 2.7.4.3
   AMP + triphosphate(5-) <=> ADP + Diphosphate  (cytoplasm)
   Genes: T520_RS0101015

32. uridylate kinase (UMP) (URIDK1), EC 2.7.4.22
   ATP + UMP => ADP + UDP  (cytoplasm)